Gut microbiome atlas model msp_0752: Benzoate degradation
Organism: Ruminococcus sp. CAG:624 & UBA6407 & UBA4697 (metagenomic species pangenome msp_0752)
3 reactions.
The model file names no subsystems; reactions are grouped by the subsystem or pathway that their identifiers have in BiGG, VMH, KEGG or MetaCyc, so a group may be only a fragment of its pathway.

- NADPH + H+ + Acetoacetyl-CoA -> NADP + (S)-3-Hydroxybutyryl-CoA in the cytosol. (S)-3-Hydroxybutanoyl-CoA:NADP+ oxidoreductase (EC 1.1.1.157), no gene assigned.
- H+ + 4-Carboxymuconolactone <-> CO2 + 3-oxoadipate-enol-lactone in the cytosol. 4-Carboxymuconolactone carboxy-lyase (EC 4.1.1.44), no gene assigned.
- NADH + H+ + 3-Ketopimelyl-CoA -> NAD + 3-Hydroxypimelyl-CoA in the cytosol. 3-hydroxypimeloyl-CoA:NAD+ oxidoreductase (EC 1.1.1.259), no gene assigned.